SRR9219977.asm1 (Gibbons-Lab/2021_microbiome_course_data): Lipid Metabolism
Organism: an organism or community that the file does not name
6 reactions and 3 genes.
The model file names no subsystems; reactions are grouped by the subsystem or pathway that their identifiers have in BiGG, VMH, KEGG or MetaCyc, so a group may be only a fragment of its pathway.

- ATP + (R)-Glycerate -> 3-Phospho-D-glycerate + ADP + H+ in the cytosol. Glycerate kinase, encoded by k141_253_232.
- Sn-Glycero-3-phosphocholine + H2O -> Choline + Glycerol 3-phosphate + H+ in the extracellular space. Glycerophosphodiester phosphodiesterase (Glycerophosphocholine), encoded by k141_448_380.
- Glycerophosphoglycerol + H2O -> Glycerol 3-phosphate + Glycerol + H+ in the extracellular space. Glycerophosphodiester phosphodiesterase (Glycerophosphoethanolamine), encoded by k141_448_380.
- Glycerophosphoserine + H2O -> Glycerol 3-phosphate + H+ + L-Serine in the extracellular space. Glycerophosphodiester phosphodiesterase (Glycerophosphoserine), encoded by k141_448_380.
- Glycerophosphoglycerol [extracellular space] + H2O [cytosol] -> Glycerol 3-phosphate [cytosol] + Glycerol [cytosol] + H+ [cytosol]. Glycerophosphodiester phosphodiesterase (Glycerophosphoglycerol), encoded by k141_448_380.
- H2O + NAD+ <-> AMP + NMN + 2 H+ in the cytosol. NAD diphosphatase, peroxisomal, encoded by k141_114_540.